1134454.3 (emmamglass/PATHGENN): genome-scale metabolic model of Cutibacterium acnes HL096PA1
File 1134454.3.sbml in the GitHub repository emmamglass/PATHGENN.

The model has 1252 reactions, 1333 metabolites and 999 genes. Metabolites by compartment: cytosol 1293, extracellular 40.
The model file names no subsystems; reactions are grouped by the subsystem or pathway that their identifiers have in BiGG, VMH, KEGG or MetaCyc, so a group may be only a fragment of its pathway.

Subsystems (reactions, genes):
- Reactions with no subsystem: 155, 147
- Purine metabolism: 87, 93
- Pyrimidine metabolism: 72, 78
- Porphyrin and chlorophyll metabolism: 49, 62
- Exchange and demand reactions: 42, 0
- Transport: 36, 0
- Fatty acid biosynthesis: 34, 11
- Arginine and proline metabolism: 31, 33
- Glycolysis / Gluconeogenesis: 31, 60
- Starch and sucrose metabolism: 23, 33
- Glycine, serine and threonine metabolism: 23, 27
- Amino sugar and nucleotide sugar metabolism: 22, 35
- Valine, leucine and isoleucine degradation: 21, 13
- Cysteine and methionine metabolism: 20, 21
- Aminoacyl-tRNA biosynthesis: 20, 31
- Ubiquinone and other terpenoid-quinone biosynthesis: 19, 15
- Pentose phosphate pathway: 17, 30
- Histidine metabolism: 17, 18
- Alanine, aspartate and glutamate metabolism: 16, 20
- Nicotinate and nicotinamide metabolism: 16, 24
- Glycerophospholipid metabolism: 16, 18
- Phenylalanine, tyrosine and tryptophan biosynthesis: 15, 18
- Folate biosynthesis: 15, 15
- One carbon pool by folate: 15, 12
- Pentose and glucuronate interconversions: 14, 17
- Phenylalanine metabolism: 14, 20
- Fructose and mannose metabolism: 14, 30
- Valine, leucine and isoleucine biosynthesis: 14, 9
- Tryptophan metabolism: 13, 11
- Galactose metabolism: 12, 27
- Terpenoid backbone biosynthesis: 12, 10
- Citrate cycle (TCA cycle): 12, 17
- Pantothenate and CoA biosynthesis: 12, 11
- Tyrosine metabolism: 11, 9
- Drug metabolism - other enzymes: 11, 14
- Glyoxylate and dicarboxylate metabolism: 11, 23
- Limonene and pinene degradation: 11, 4
- Pyruvate metabolism: 10, 19
- Glycerolipid metabolism: 10, 22
- Riboflavin metabolism: 10, 12
- Lysine biosynthesis: 10, 16
- Inositol phosphate metabolism: 10, 13
- Thiamine metabolism: 10, 13
- Peptidoglycan biosynthesis: 9, 12
- Vitamin B6 metabolism: 9, 8
- Selenocompound metabolism: 8, 17
- Nitrogen metabolism: 8, 15
- Glutathione metabolism: 8, 8
- Methane metabolism: 7, 10
- Fatty Acid Degradation: 7, 12
- Chloroalkane and chloroalkene degradation: 7, 9
- Fatty acid elongation: 7, 2
- Biotin metabolism: 6, 7
- Metabolism of xenobiotics by cytochrome P450: 6, 6
- Propanoate metabolism: 6, 12
- Drug metabolism - cytochrome P450: 6, 6
- Glucosinolate biosynthesis: 6, 2
- Lysine degradation: 5, 4
- D-Arginine and D-ornithine metabolism: 4, 4
- Streptomycin biosynthesis: 4, 10
- beta-Alanine metabolism: 4, 4
- D-Glutamine and D-glutamate metabolism: 3, 5
- Aminobenzoate degradation: 3, 7
- Biosynthesis of unsaturated fatty acids: 3, 5
- Penicillin and cephalosporin biosynthesis: 3, 4
- fatty acid beta-oxidation II (peroxisome): 3, 3
- Sphingolipid metabolism: 3, 8
- Ascorbate and aldarate metabolism: 3, 5
- Cyanoamino acid metabolism: 3, 4
- C5-Branched dibasic acid metabolism: 3, 3
- alpha-Linolenic acid metabolism: 3, 1
- staphyloxanthin biosynthesis: 3, 1
- phytyl diphosphate biosynthesis: 3, 1
- Carbon fixation pathways in prokaryotes: 2, 2
- Sulfur metabolism: 2, 4
- molybdenum cofactor biosynthesis: 2, 8
- Benzoate degradation: 2, 3
- Butanoate metabolism: 2, 3
- Naphthalene degradation: 2, 6
- D-Alanine metabolism: 2, 5
- Carbon fixation in photosynthetic organisms: 2, 4
- Phenylpropanoid biosynthesis: 2, 4
- Taurine and hypotaurine metabolism: 2, 2
- Biosynthesis of ansamycins: 2, 3
- Carotenoid biosynthesis: 2, 1
- Lipoic acid metabolism: 2, 1
- Biosynthesis of type II polyketide products: 2, 2
- peptidoglycan biosynthesis II (staphylococci): 2, 0
- glycerol degradation V: 1, 9
- Styrene degradation: 1, 5
- pyruvate fermentation to acetate and lactate I: 1, 7
- ribose phosphorylation: 1, 1
- superpathway of cytosolic glycolysis (plants), pyruvate dehydrogenase and TCA cycle: 1, 5
- N-Glycan biosynthesis: 1, 3
- beta-alanine biosynthesis II: 1, 4
- Retinol metabolism: 1, 5
- Glycosphingolipid biosynthesis - ganglio series: 1, 4
- Steroid degradation: 1, 1
- enterobacterial common antigen biosynthesis: 1, 1
- lactose degradation II: 1, 3
- Xylene degradation: 1, 1
- Flavone and flavonol biosynthesis: 1, 1
- Insect hormone biosynthesis: 1, 1
- superpathway of seleno-compound metabolism: 1, 2
- Synthesis and degradation of ketone bodies: 1, 1
- unsaturated, even numbered fatty acid beta-oxidation: 1, 2
- Caprolactam degradation: 1, 1
- Zeatin biosynthesis: 1, 1
- Tetracycline biosynthesis: 1, 1
- Phosphonate and phosphinate metabolism: 1, 1
- base-degraded thiamine salvage: 1, 1
- Geraniol degradation: 1, 1
- Chlorocyclohexane and chlorobenzene degradation: 1, 1
- lovastatin biosynthesis: 1, 0
- hydrogen sulfide biosynthesis II (mammalian): 1, 0
- L-methionine biosynthesis II (plants): 1, 0
- L-proline biosynthesis II (from arginine): 1, 0
- L-phenylalanine degradation III: 1, 0
- superpathway of coenzyme A biosynthesis III (mammals): 1, 0
- pyridoxal 5'-phosphate biosynthesis II: 1, 0
- L-lysine biosynthesis I: 1, 0
- poly(ribitol phosphate) wall teichoic acid biosynthesis I (B. subtilis): 1, 0
- indolmycin biosynthesis: 1, 0
- poly(glycerol phosphate) wall teichoic acid biosynthesis: 1, 0

Biomass reaction Biomass Reaction: 0.4 Protein biosynthesis + 0.15 RNA transcription + 0.05 DNA replication + 0.05 Lipid + 0.2 Cell Wall polymer + 0.2 Cofactor Pool + 20 H2O + 20 ATP => Biomass + 20 ADP + 20 Phosphate